Citrate cycle (TCA cycle) in an organism or community that the file does not name
Subsystem of Community_model_SEED_model (cshenry/fba_tools), a genome-scale metabolic model of an organism or community that the file does not name. It holds 23 reactions and 35 genes.
The model file names no subsystems; reactions are grouped by the subsystem or pathway that their identifiers have in BiGG, VMH, KEGG or MetaCyc, so a group may be only a fragment of its pathway.

- NAD + L-Malate <-> NADH + Oxaloacetate + H+ in the cytosol_1. S malate NAD plus oxidoreductase c1 (EC 1.1.1.299, 1.1.1.37), encoded by CCESR16_IDBA.bin.002.genome.CDS.3854 or CCESR16_IDBA.bin.002.genome.CDS.3854.
- H2O + Acetyl-CoA + Oxaloacetate -> CoA + H+ + Citrate in the cytosol_1. acetyl CoA oxaloacetate C acetyltransferase thioester hydrolysing c1 (EC 2.3.3.1, 2.3.3.16, 2.3.3.3), encoded by CCESR16_IDBA.bin.002.genome.CDS.1589 or CCESR16_IDBA.bin.002.genome.CDS.477.
- Citrate <-> H2O + cis-Aconitate in the cytosol_1. citrate hydro lyase cis aconitate forming c1 (EC 4.2.1.3, 4.2.1.4), encoded by CCESR16_IDBA.bin.002.genome.CDS.2146 or (unknown gene and CCESR16_IDBA.bin.002.genome.CDS.2147).
- Isocitrate <-> H2O + cis-Aconitate in the cytosol_1. isocitrate hydro lyase cis aconitate forming c1 (EC 4.2.1.3), encoded by CCESR16_IDBA.bin.002.genome.CDS.2146 or (CCESR16_IDBA.bin.002.genome.CDS.2147 and unknown gene).
- ATP + CoA + Succinate <-> ADP + Phosphate + Succinyl-CoA in the cytosol_1. Succinate CoA ligase ADP forming c1 (EC 6.2.1.5), encoded by CCESR16_IDBA.bin.002.genome.CDS.509 and CCESR16_IDBA.bin.002.genome.CDS.3006.
- Succinyl-CoA + Dihydrolipoamide <-> CoA + S-Succinyldihydrolipoamide in the cytosol_1. succinyl CoA enzyme N6 dihydrolipoyllysine S succinyltransferase c1 (EC 2.3.1.61), encoded by CCESR16_IDBA.bin.002.genome.CDS.1136.
- Lipoamide + 3-Carboxy-1-hydroxypropyl-ThPP <-> TPP + S-Succinyldihydrolipoamide in the cytosol_1. 3-Carboxy-1-hydroxypropyl-ThPP:lipoamde (EC 1.2.4.2), encoded by CCESR16_IDBA.bin.002.genome.CDS.1135.
- 2-Oxoglutarate + TPP + H+ -> CO2 + 3-Carboxy-1-hydroxypropyl-ThPP in the cytosol_1. 2-Oxoglutarate:Thiamin diphosphate 2-oxidoreductase(decarboxylating (EC 1.2.4.2), encoded by CCESR16_IDBA.bin.002.genome.CDS.1135.
- L-Malate <-> H2O + Fumarate in the cytosol_1. S malate hydro lyase fumarate forming c1 (EC 4.2.1.2), encoded by CCESR16_IDBA.bin.002.genome.CDS.1435 or CCESR16_IDBA.bin.002.genome.CDS.2742.
- NADP + Isocitrate <-> NADPH + H+ + Oxalosuccinate in the cytosol_1. Isocitrate NADP plus oxidoreductase c1 (EC 1.1.1.42), encoded by CCESR16_IDBA.bin.002.genome.CDS.2989.
- H+ + Oxalosuccinate -> CO2 + 2-Oxoglutarate in the cytosol_1. oxalosuccinate carboxy lyase 2 oxoglutarate forming c1 (EC 1.1.1.42, 4.1.1.-), encoded by CCESR16_IDBA.bin.002.genome.CDS.2989.
- NAD + L-Malate <-> NADH + Oxaloacetate + H+ in the cytosol_2. S malate NAD plus oxidoreductase c2 (EC 1.1.1.299, 1.1.1.37), encoded by (CCESR16_IDBA.bin.001.genome.CDS.2226 or CCESR16_IDBA.bin.001.genome.CDS.3690 or CCESR16_IDBA.bin.001.genome.CDS.2871) or (CCESR16_IDBA.bin.001.genome.CDS.2226 or CCESR16_IDBA.bin.001.genome.CDS.3690 or CCESR16_IDBA.bin.001.genome.CDS.2871).
- H2O + Acetyl-CoA + Oxaloacetate -> CoA + H+ + Citrate in the cytosol_2. acetyl CoA oxaloacetate C acetyltransferase thioester hydrolysing c2 (EC 2.3.3.1, 2.3.3.16, 2.3.3.3), encoded by (CCESR16_IDBA.bin.001.genome.CDS.2234 or CCESR16_IDBA.bin.001.genome.CDS.4873 or CCESR16_IDBA.bin.001.genome.CDS.2605 or CCESR16_IDBA.bin.001.genome.CDS.3473 or CCESR16_IDBA.bin.001.genome.CDS.4874) or (CCESR16_IDBA.bin.001.genome.CDS.986 or CCESR16_IDBA.bin.001.genome.CDS.985).
- Citrate <-> H2O + cis-Aconitate in the cytosol_2. citrate hydro lyase cis aconitate forming c2 (EC 4.2.1.3, 4.2.1.4), encoded by CCESR16_IDBA.bin.001.genome.CDS.2222 or (unknown gene and CCESR16_IDBA.bin.001.genome.CDS.6061).
- Isocitrate <-> H2O + cis-Aconitate in the cytosol_2. isocitrate hydro lyase cis aconitate forming c2 (EC 4.2.1.3), encoded by CCESR16_IDBA.bin.001.genome.CDS.2222 or (CCESR16_IDBA.bin.001.genome.CDS.6061 and unknown gene).
- ATP + CoA + Succinate <-> ADP + Phosphate + Succinyl-CoA in the cytosol_2. Succinate CoA ligase ADP forming c2 (EC 6.2.1.5), encoded by (CCESR16_IDBA.bin.001.genome.CDS.5077 or CCESR16_IDBA.bin.001.genome.CDS.1484) and (CCESR16_IDBA.bin.001.genome.CDS.1483 or CCESR16_IDBA.bin.001.genome.CDS.5076).
- Succinyl-CoA + Dihydrolipoamide <-> CoA + S-Succinyldihydrolipoamide in the cytosol_2. succinyl CoA enzyme N6 dihydrolipoyllysine S succinyltransferase c2 (EC 2.3.1.61), encoded by CCESR16_IDBA.bin.001.genome.CDS.253.
- Lipoamide + 3-Carboxy-1-hydroxypropyl-ThPP <-> TPP + S-Succinyldihydrolipoamide in the cytosol_2. 3-Carboxy-1-hydroxypropyl-ThPP:lipoamde (EC 1.2.4.2), encoded by CCESR16_IDBA.bin.001.genome.CDS.252.
- 2-Oxoglutarate + TPP + H+ -> CO2 + 3-Carboxy-1-hydroxypropyl-ThPP in the cytosol_2. 2-Oxoglutarate:Thiamin diphosphate 2-oxidoreductase(decarboxylating (EC 1.2.4.2), encoded by CCESR16_IDBA.bin.001.genome.CDS.252.
- NAD + Isocitrate -> NADH + CO2 + 2-Oxoglutarate in the cytosol_2. Isocitrate NAD plus oxidoreductase decarboxylating c2 (EC 1.1.1.286, 1.1.1.41), encoded by CCESR16_IDBA.bin.001.genome.CDS.2639.
- L-Malate <-> H2O + Fumarate in the cytosol_2. S malate hydro lyase fumarate forming c2 (EC 4.2.1.2), encoded by CCESR16_IDBA.bin.001.genome.CDS.2800 or CCESR16_IDBA.bin.001.genome.CDS.2805.
- NADP + Isocitrate <-> NADPH + H+ + Oxalosuccinate in the cytosol_2. Isocitrate NADP plus oxidoreductase c2 (EC 1.1.1.42), encoded by CCESR16_IDBA.bin.001.genome.CDS.1798 or CCESR16_IDBA.bin.001.genome.CDS.3514.
- H+ + Oxalosuccinate -> CO2 + 2-Oxoglutarate in the cytosol_2. oxalosuccinate carboxy lyase 2 oxoglutarate forming c2 (EC 1.1.1.42, 4.1.1.-), encoded by CCESR16_IDBA.bin.001.genome.CDS.3514 or CCESR16_IDBA.bin.001.genome.CDS.1798.